One subsystem of AGORA2 Escherichia coli KTE140, a genome-scale metabolic model of Escherichia coli KTE140, version 2.01: 4 reactions and 9 genes.

reaction | equation | compartment | EC | gene rule | PMID
geranyl-diphosphate diphosphate-lyase [(3R)-linalool-forming] | Geranyl diphosphate + Water <-> (3R)-Linalool + Diphosphate | cytosol | - | WP_000424181.1 or A1YQ_RS15765 | -
geranial:NAD+ oxidoreductase | Water + Nicotinamide adenine dinucleotide + trans-Citral <-> Geranic acid + 2 proton + Nicotinamide adenine dinucleotide - reduced | cytosol | - | WP_001289165.1 or A1YQ_RS03070 or WP_000799946.1 | -
3-hydroxy-5-methylhex-4-enoyl-CoA:NAD+ oxidoreductase | 3-Hydroxy-5-methylhex-4-enoyl-CoA + Nicotinamide adenine dinucleotide <-> 5-Methyl-3-oxo-4-hexenoyl-CoA + proton + Nicotinamide adenine dinucleotide - reduced | cytosol | - | A1YQ_RS00685 or A1YQ_RS08905 | -
3-hydroxy-3-(4-methylpent-3-en-1-yl)glutaryl-CoA acetate-lyase | 3-Hydroxy-3-(4-methylpent-3-en-1-yl)glutaryl-CoA <-> 7-Methyl-3-oxo-6-octenoyl-CoA + Acetate | cytosol | - | A1YQ_RS04030 or WP_000224714.1 | -

Subsystem: Geraniol degradation